Folate metabolism in Enterococcus faecalis TX1337RF
Subsystem of AGORA2 Enterococcus faecalis TX1337RF, a genome-scale metabolic model of Enterococcus faecalis TX1337RF, version 2.01. It holds 11 reactions and 12 genes.

1. Meso-diaminopimelate D-dehydrogenase, EC 1.4.1.16
   meso-2,6-Diaminoheptanedioate + H2O + NADP+ <=> H+ + L-2-Amino-6-oxopimelate + NADPH + Ammonium  (cytosol)
   Genes: 1134802.3.8.peg

2. dihydrofolate synthase, EC 6.3.2.12
   ATP + Dihydropteroate + L-glutamate => ADP + 7,8-Dihydrofolate + H+ + phosphate  (cytosol)
   Genes: 1134802.3.568_11_19.peg

3. dihydrofolate reductase, EC 1.5.1.3
   7,8-Dihydrofolate + NADP+ <=> Folate + NADPH  (cytosol)
   Genes: HMPREF1345_RS11960 or HMPREF1345_RS15405 or HMPREF1345_RS15115

4. Dihydrofolate Reductase, EC 1.5.1.3
   7,8-Dihydrofolate + H+ + NADPH <=> NADP+ + 5,6,7,8-Tetrahydrofolate  (cytosol)
   Genes: 1134802.3.1737_12.peg or 1134802.3.2390_12.peg or 1134802.3.2447_12.peg

5. TetrahydrofolateL-glutamate gamma-ligase (ADP-forming), EC 6.3.2.17
   ATP + L-glutamate + 5,6,7,8-Tetrahydrofolate => ADP + H+ + phosphate + Tetrahydrofolyl-[Glu](2)  (cytosol)
   Genes: 1134802.3.568_11_19.peg

6. Formate-Tetrahydrofolate Ligase, EC 6.3.2.17
   ATP + Formate + 5,6,7,8-Tetrahydrofolate => 10-Formyltetrahydrofolate + ADP + phosphate  (cytosol)
   Genes: HMPREF1345_RS08125

7. Folylpolyglutamate Synthetase (10Fthf), EC 6.3.2.17
   10-Formyltetrahydrofolate + ATP + 4 L-glutamate => 10-formyltetrahydrofolate-[Glu](5) + ADP + 3 H2O + H+ + phosphate  (cytosol)
   Genes: HMPREF1345_RS06305 and HMPREF1345_RS06305

8. Methenyltetrahydrofolate Cyclohydrolase, EC 3.5.4.9
   H2O + 5,10-Methenyltetrahydrofolate <=> 10-Formyltetrahydrofolate + H+  (cytosol)
   Genes: HMPREF1345_RS08125 or (HMPREF1345_RS06685 and HMPREF1345_RS06685)

9. 5-Formethyltetrahydrofolate Cyclo-Ligase, EC 6.3.3.2
   5-formyltetrahydrofolate(2-) + ATP => ADP + 5,10-Methenyltetrahydrofolate + phosphate  (cytosol)
   Genes: HMPREF1345_RS15430

10. Methylenetetrahydrofolate Dehydrogenase (NADP), EC 1.5.1.5
   5,10-Methylenetetrahydrofolate + NADP+ <=> 5,10-Methenyltetrahydrofolate + NADPH  (cytosol)
   Genes: HMPREF1345_RS06685 and HMPREF1345_RS06685

11. methylenetetrahydrofolate reductase NADPH2, EC 1.5.1.20
   5-Methyltetrahydrofolate + NADP+ <=> 2 H+ + 5,10-Methylenetetrahydrofolate + NADPH  (cytosol)

Genes: 1134802.3.8.peg, HMPREF1345_RS11960, HMPREF1345_RS15405, HMPREF1345_RS15115, 1134802.3.1737_12.peg, 1134802.3.2390_12.peg, 1134802.3.2447_12.peg, 1134802.3.568_11_19.peg, HMPREF1345_RS06305, HMPREF1345_RS15430, HMPREF1345_RS08125, HMPREF1345_RS06685